Model_iJB785 (Doeme/ISB18): tRNA modification: queuosine
Organism: Synechococcus elongatus PCC 7942 = FACHB-805
7 reactions and 7 genes.

1. 6-carboxy-5,6,7,8-tetrahydropterin synthase, EC 4.1.2.50
   H2O + 2-Amino-4-hydroxy-6-(erythro-1,2,3-trihydroxypropyl)dihydropteridinetriphosphate => Triphosphate + Acetaldehyde + H+ + 6-carboxy-5,6,7,8-tetrahydropterin  (cytosol)
   Genes: Synpcc7942_1953

2. 7-deaza-7-carboxyguanine synthase, EC 4.3.99.3
   H+ + 6-carboxy-5,6,7,8-tetrahydropterin => ammonium ion + 7-deaza-7-carboxyguanine  (cytosol)
   Genes: Synpcc7942_1332

3. 7-cyano-7-carbaguanine synthase, EC 6.3.4.20
   ATP + ammonium ion + 7-deaza-7-carboxyguanine => Orthophosphate + ADP + H2O + H+ + 7-cyano-7-carbaguanine  (cytosol)
   Genes: Synpcc7942_1333

4. 7-cyano-7-deazaguanine reductase, EC 1.7.1.13
   3 H+ + 2 NADPH + 7-cyano-7-carbaguanine => 2 NADP+ + 7-aminomethyl-7-deazaguanine  (cytosol)
   Genes: Synpcc7942_1844

5. Querine tRNA-ribosyltransferase
   7-aminomethyl-7-deazaguanine => 7-aminomethyl-7-deazaguaninyl tRNA  (cytosol)
   Genes: Synpcc7942_0455

6. S-adenosylmethionine:tRNA ribosyltransferase-isomerase
   S-Adenosyl-L-methionine + 7-aminomethyl-7-deazaguaninyl tRNA => Adenine + H+ + L-Methionine + epoxyquenosine34 tRNA  (cytosol)
   Genes: Synpcc7942_2348

7. Epoxyqueuosine reductase
   H+ + NADPH + epoxyquenosine34 tRNA => H2O + NADP+ + quenosine34 tRNA  (cytosol)
   Genes: Synpcc7942_0530